AGORA2 Escherichia coli KTE213: Transport, periplasmatic (part 3 of 6)
Organism: Escherichia coli KTE213
1151 reactions.

- cerivastatin-M23-glucuronide [periplasm] + H+ [periplasm] → cerivastatin-M23-glucuronide [cytosol] + H+ [cytosol]. Glucuronate transport in via proton symport cerivastatin-M23-glucuronide, periplasmatic, no gene assigned.
- Cyanate [extracellular space] ⇌ Cyanate [periplasm]. Cyanate diffusion extracellular to periplasm, no gene assigned.
- Cyanate [periplasm] + H+ [periplasm] → Cyanate [cytosol] + H+ [cytosol]. Cyanate transport via proton symport, periplasmatic, no gene assigned.
- Cytidine [extracellular space] ⇌ Cytidine [periplasm]. Cytidine diffusion extracellular to periplasm, no gene assigned.
- Cytidine [periplasm] + H+ [periplasm] → Cytidine [cytosol] + H+ [cytosol]. cytidine transport in via proton symport, periplasmatic, no gene assigned.
- Cytidine [periplasm] + Sodium [periplasm] → Cytidine [cytosol] + Sodium [cytosol]. Cytidine Transport in via Sodium Symport, periplasmatic, no gene assigned.
- Clonazepam [extracellular space] ⇌ Clonazepam [periplasm]. Clonazepam diffusion extracellular to periplasm, no gene assigned.
- Deaminated Amiodarone Glucuronide (M14) [extracellular space] ⇌ Deaminated Amiodarone Glucuronide (M14) [periplasm]. Deaminated Amiodarone Glucuronide (M14) diffusion extracellular to periplasm, no gene assigned.
- Deaminated Amiodarone Glucuronide (M14) [periplasm] + H+ [periplasm] → Deaminated Amiodarone Glucuronide (M14) [cytosol] + H+ [cytosol]. Glucuronate transport in via proton symport Deaminated Amiodarone Glucuronide (M14), periplasmatic, no gene assigned.
- Deaminated Amiodarone (M5) [cytosol] → Deaminated Amiodarone (M5) [periplasm]. beta-glucuronidase reaction product export Deaminated Amiodarone (M5), periplasmatic, no gene assigned.
- Deaminated Amiodarone (M5) [extracellular space] ⇌ Deaminated Amiodarone (M5) [periplasm]. Deaminated Amiodarone (M5) diffusion extracellular to periplasm, no gene assigned.
- 2-deoxyadenosine [extracellular space] ⇌ 2-deoxyadenosine [periplasm]. 2-deoxyadenosine diffusion extracellular to periplasm, no gene assigned.
- 2-deoxyadenosine [periplasm] + H+ [periplasm] ⇌ 2-deoxyadenosine [cytosol] + H+ [cytosol]. deoxyadenosine transport in via proton symport reversible, periplasmatic, no gene assigned.
- Diclofenac Acyl Glucuronide [extracellular space] ⇌ Diclofenac Acyl Glucuronide [periplasm]. Diclofenac Acyl Glucuronide diffusion extracellular to periplasm, no gene assigned.
- Diclofenac Acyl Glucuronide [periplasm] + H+ [periplasm] → Diclofenac Acyl Glucuronide [cytosol] + H+ [cytosol]. Glucuronate transport in via proton symport Diclofenac Acyl Glucuronide, periplasmatic, no gene assigned.
- Diclofenac [cytosol] → Diclofenac [periplasm]. beta-glucuronidase reaction product export Diclofenac, periplasmatic, no gene assigned.
- Diclofenac [extracellular space] ⇌ Diclofenac [periplasm]. Diclofenac diffusion extracellular to periplasm, no gene assigned.
- deoxycholic acid [extracellular space] ⇌ deoxycholic acid [periplasm]. deoxycholic acid diffusion extracellular to periplasm, no gene assigned.
- Deoxycytidine [extracellular space] ⇌ Deoxycytidine [periplasm]. Deoxycytidine diffusion extracellular to periplasm, no gene assigned.
- Deoxycytidine [periplasm] + H+ [periplasm] ⇌ Deoxycytidine [cytosol] + H+ [cytosol]. deoxycytidine transport in via proton symport reversible, periplasmatic, no gene assigned.
- Di-N-Desethylamiodarone Glucuronide Conjugate (DDEA_Glc) [extracellular space] ⇌ Di-N-Desethylamiodarone Glucuronide Conjugate (DDEA_Glc) [periplasm]. Di-N-Desethylamiodarone Glucuronide Conjugate (DDEA_Glc)  diffusion extracellular to periplasm, no gene assigned.
- Di-N-Desethylamiodarone Glucuronide Conjugate (DDEA_Glc) [periplasm] + H+ [periplasm] → Di-N-Desethylamiodarone Glucuronide Conjugate (DDEA_Glc) [cytosol] + H+ [cytosol]. Glucuronate transport in via proton symport Di-N-Desethylamiodarone Glucuronide Conjugate (DDEA_Glc), periplasmatic, no gene assigned.
- Di-N-Desethylamiodarone (DDEA) [cytosol] → Di-N-Desethylamiodarone (DDEA) [periplasm]. beta-glucuronidase reaction product export Di-N-Desethylamiodarone (DDEA), periplasmatic, no gene assigned.
- Di-N-Desethylamiodarone (DDEA) [extracellular space] ⇌ Di-N-Desethylamiodarone (DDEA) [periplasm]. Di-N-Desethylamiodarone (DDEA)  diffusion extracellular to periplasm, no gene assigned.
- Desmethylastemozole Glucuronide [extracellular space] ⇌ Desmethylastemozole Glucuronide [periplasm]. Desmethylastemozole Glucuronide diffusion extracellular to periplasm, no gene assigned.
- Desmethylastemozole Glucuronide [periplasm] + H+ [periplasm] → Desmethylastemozole Glucuronide [cytosol] + H+ [cytosol]. Glucuronate transport in via proton symport Desmethylastemozole Glucuronide, periplasmatic, no gene assigned.
- Desmethylastemizole [cytosol] → Desmethylastemizole [periplasm]. beta-glucuronidase reaction product export Desmethylastemizole, periplasmatic, no gene assigned.
- Desmethylastemizole [extracellular space] ⇌ Desmethylastemizole [periplasm]. Desmethylastemizole diffusion extracellular to periplasm, no gene assigned.
- Gemcitabine [extracellular space] ⇌ Gemcitabine [periplasm]. Gemcitabine diffusion extracellular to periplasm, no gene assigned.
- Gemcitabine + H2O + H+ → 2,2-Difluorodeoxyuridine + Ammonium in the periplasm. Cytidine Deaminase (Gemcitabine), periplasmatic, no gene assigned.
- 2,2-Difluorodeoxyuridine [extracellular space] ⇌ 2,2-Difluorodeoxyuridine [periplasm]. 2,2-Difluorodeoxyuridine diffusion extracellular to periplasm, no gene assigned.
- glycochenodeoxycholate [extracellular space] ⇌ glycochenodeoxycholate [periplasm]. glycochenodeoxycholate diffusion extracellular to periplasm, no gene assigned.
- Deoxyguanosine [extracellular space] ⇌ Deoxyguanosine [periplasm]. Deoxyguanosine diffusion extracellular to periplasm, no gene assigned.
- Deoxyguanosine [periplasm] + H+ [periplasm] → Deoxyguanosine [cytosol] + H+ [cytosol]. deoxyguanosine transport in via proton symport, periplasmatic, no gene assigned.
- 5,6-Dihydro-5-fluorouracil [extracellular space] ⇌ 5,6-Dihydro-5-fluorouracil [periplasm]. 5,6-Dihydro-5-fluorouracil diffusion extracellular to periplasm, no gene assigned.
- 5,6-Dihydro-5-fluorouracil [periplasm] ⇌ 5,6-Dihydro-5-fluorouracil [cytosol]. 5,6-Dihydro 5-Fluoro Uracil Transport via Faciliated Diffusion, periplasmatic, no gene assigned.
- 2,3-dihydroxicinnamic acid [extracellular space] ⇌ 2,3-dihydroxicinnamic acid [periplasm]. 2,3-dihydroxicinnamic acid diffusion extracellular to periplasm, no gene assigned.
- 2,3-dihydroxicinnamic acid [periplasm] + H+ [periplasm] ⇌ 2,3-dihydroxicinnamic acid [cytosol] + H+ [cytosol]. 2,3-dihydroxicinnamic acid transport in via proton symport reversible, periplasmatic, no gene assigned.
- 3-(2,3-Dihydroxyphenyl)propanoate [extracellular space] ⇌ 3-(2,3-Dihydroxyphenyl)propanoate [periplasm]. 3-(2,3-Dihydroxyphenyl)propanoate diffusion extracellular to periplasm, no gene assigned.
- 3-(2,3-Dihydroxyphenyl)propanoate [periplasm] + H+ [periplasm] ⇌ 3-(2,3-Dihydroxyphenyl)propanoate [cytosol] + H+ [cytosol]. 3-(2,3-Dihydroxyphenyl)propanoate transport in via proton symport reversible, periplasmatic, no gene assigned.
- Digoxin 16-Glucuronide [extracellular space] ⇌ Digoxin 16-Glucuronide [periplasm]. Digoxin 16-Glucuronide diffusion extracellular to periplasm, no gene assigned.
- Digoxin 16-Glucuronide [periplasm] + H+ [periplasm] → Digoxin 16-Glucuronide [cytosol] + H+ [cytosol]. Glucuronate transport in via proton symport Digoxin 16-Glucuronide, periplasmatic, no gene assigned.
- Digoxin [cytosol] → Digoxin [periplasm]. beta-glucuronidase reaction product export Digoxin, periplasmatic, no gene assigned.
- Digoxin [extracellular space] ⇌ Digoxin [periplasm]. Digoxin diffusion extracellular to periplasm, no gene assigned.
- Deoxyinosine [extracellular space] ⇌ Deoxyinosine [periplasm]. Deoxyinosine diffusion extracellular to periplasm, no gene assigned.
- Deoxyinosine [periplasm] + H+ [periplasm] → Deoxyinosine [cytosol] + H+ [cytosol]. deoxyinosine transport in via proton symport, periplasmatic, no gene assigned.
- Deleobuvir Glucuronide [extracellular space] ⇌ Deleobuvir Glucuronide [periplasm]. Deleobuvir Glucuronide diffusion extracellular to periplasm, no gene assigned.
- Deleobuvir Glucuronide [periplasm] + H+ [periplasm] → Deleobuvir Glucuronide [cytosol] + H+ [cytosol]. Glucuronate transport in via proton symport Deleobuvir Glucuronide, periplasmatic, no gene assigned.
- Deleobuvir [cytosol] → Deleobuvir [periplasm]. beta-glucuronidase reaction product export Deleobuvir, periplasmatic, no gene assigned.
- Deleobuvir [extracellular space] ⇌ Deleobuvir [periplasm]. Deleobuvir diffusion extracellular to periplasm, no gene assigned.
- Dimethylamine [extracellular space] ⇌ Dimethylamine [periplasm]. Dimethylamine diffusion extracellular to periplasm, no gene assigned.
- Dimethylamine [periplasm] + H+ [periplasm] ⇌ Dimethylamine [cytosol] + H+ [cytosol]. Dimethylamine transport via proton symport, reversible, periplasmatic, no gene assigned.
- Dimethyl sulfoxide [extracellular space] ⇌ Dimethyl sulfoxide [periplasm]. Dimethyl sulfoxide diffusion extracellular to periplasm, no gene assigned.
- Dimethyl sulfide [extracellular space] ⇌ Dimethyl sulfide [periplasm]. Dimethyl sulfide diffusion extracellular to periplasm, no gene assigned.
- 5-O-Desmethyl Donepezil [cytosol] → 5-O-Desmethyl Donepezil [periplasm]. beta-glucuronidase reaction product export 5-O-Desmethyl Donepezil, periplasmatic, no gene assigned.
- 5-O-Desmethyl Donepezil [extracellular space] ⇌ 5-O-Desmethyl Donepezil [periplasm]. 5-O-Desmethyl Donepezil diffusion extracellular to periplasm, no gene assigned.
- 6-O-Desmethyldonepezil [cytosol] → 6-O-Desmethyldonepezil [periplasm]. beta-glucuronidase reaction product export 6-O-Desmethyldonepezil, periplasmatic, no gene assigned.
- 6-O-Desmethyldonepezil [extracellular space] ⇌ 6-O-Desmethyldonepezil [periplasm]. 6-O-Desmethyldonepezil diffusion extracellular to periplasm, no gene assigned.
- Donepezil Metabolite M11 [extracellular space] ⇌ Donepezil Metabolite M11 [periplasm]. Donepezil Metabolite M11 diffusion extracellular to periplasm, no gene assigned.
- Donepezil Metabolite M11 [periplasm] + H+ [periplasm] → Donepezil Metabolite M11 [cytosol] + H+ [cytosol]. Glucuronate transport in via proton symport Donepezil Metabolite M11, periplasmatic, no gene assigned.
- Donepezil Metabolite M12 [extracellular space] ⇌ Donepezil Metabolite M12 [periplasm]. Donepezil Metabolite M12 diffusion extracellular to periplasm, no gene assigned.
- Donepezil Metabolite M12 [periplasm] + H+ [periplasm] → Donepezil Metabolite M12 [cytosol] + H+ [cytosol]. Glucuronate transport in via proton symport Donepezil Metabolite M12, periplasmatic, no gene assigned.
- Donepezil Metabolite M13 [extracellular space] ⇌ Donepezil Metabolite M13 [periplasm]. Donepezil Metabolite M13 diffusion extracellular to periplasm, no gene assigned.
- Donepezil Metabolite M13 [periplasm] + H+ [periplasm] → Donepezil Metabolite M13 [cytosol] + H+ [cytosol]. Glucuronate transport in via proton symport Donepezil Metabolite M13, periplasmatic, no gene assigned.
- Donepezil Metabolite M14 [extracellular space] ⇌ Donepezil Metabolite M14 [periplasm]. Donepezil Metabolite M14 diffusion extracellular to periplasm, no gene assigned.
- Donepezil Metabolite M14 [periplasm] + H+ [periplasm] → Donepezil Metabolite M14 [cytosol] + H+ [cytosol]. Glucuronate transport in via proton symport Donepezil Metabolite M14, periplasmatic, no gene assigned.
- Donepezil Metabolite M9 [cytosol] → Donepezil Metabolite M9 [periplasm]. beta-glucuronidase reaction product export Donepezil Metabolite M9, periplasmatic, no gene assigned.
- Donepezil Metabolite M9 [extracellular space] ⇌ Donepezil Metabolite M9 [periplasm]. Donepezil Metabolite M9 diffusion extracellular to periplasm, no gene assigned.
- Etravarine Dihydroxylated Glucuronide [extracellular space] ⇌ Etravarine Dihydroxylated Glucuronide [periplasm]. Etravarine Dihydroxylated Glucuronide diffusion extracellular to periplasm, no gene assigned.
- Etravarine Dihydroxylated Glucuronide [periplasm] + H+ [periplasm] → Etravarine Dihydroxylated Glucuronide [cytosol] + H+ [cytosol]. Glucuronate transport in via proton symport Etravarine Dihydroxylated Glucuronide, periplasmatic, no gene assigned.
- Etravarine Dihydroxylated (M4, M5, M6) [cytosol] → Etravarine Dihydroxylated (M4, M5, M6) [periplasm]. beta-glucuronidase reaction product export Etravarine Dihydroxylated (M4  M5  M6), periplasmatic, no gene assigned.
- Etravarine Dihydroxylated (M4, M5, M6) [extracellular space] ⇌ Etravarine Dihydroxylated (M4, M5, M6) [periplasm]. Etravarine Dihydroxylated (M4, M5, M6) diffusion extracellular to periplasm, no gene assigned.
- Dihydroxyvoriconazole Glucuronide [extracellular space] ⇌ Dihydroxyvoriconazole Glucuronide [periplasm]. Dihydroxyvoriconazole Glucuronide diffusion extracellular to periplasm, no gene assigned.
- Dihydroxyvoriconazole Glucuronide [periplasm] + H+ [periplasm] → Dihydroxyvoriconazole Glucuronide [cytosol] + H+ [cytosol]. Glucuronate transport in via proton symport Dihydroxyvoriconazole Glucuronide, periplasmatic, no gene assigned.
- Dihydroxyvoriconazole [cytosol] → Dihydroxyvoriconazole [periplasm]. beta-glucuronidase reaction product export Dihydroxyvoriconazole, periplasmatic, no gene assigned.
- Dihydroxyvoriconazole [extracellular space] ⇌ Dihydroxyvoriconazole [periplasm]. Dihydroxyvoriconazole diffusion extracellular to periplasm, no gene assigned.
- 2-deoxy-D-ribose [extracellular space] ⇌ 2-deoxy-D-ribose [periplasm]. 2-deoxy-D-ribose diffusion extracellular to periplasm, no gene assigned.
- ATP [cytosol] + 2-deoxy-D-ribose [periplasm] + H2O [cytosol] → ADP [cytosol] + 2-deoxy-D-ribose [cytosol] + H+ [cytosol] + phosphate [cytosol]. Deoxyribose transport via ABC system, periplasmatic, no gene assigned.
- Deoxyuridine [extracellular space] ⇌ Deoxyuridine [periplasm]. Deoxyuridine diffusion extracellular to periplasm, no gene assigned.
- Deoxyuridine [periplasm] + H+ [periplasm] → Deoxyuridine [cytosol] + H+ [cytosol]. deoxyuridine transport in via proton symport, periplasmatic, no gene assigned.
- Dextrorphan O-Glucuronide [extracellular space] ⇌ Dextrorphan O-Glucuronide [periplasm]. Dextrorphan O-Glucuronide diffusion extracellular to periplasm, no gene assigned.
- Dextrorphan O-Glucuronide [periplasm] + H+ [periplasm] → Dextrorphan O-Glucuronide [cytosol] + H+ [cytosol]. Glucuronate transport in via proton symport Dextrorphan O-Glucuronide, periplasmatic, no gene assigned.
- Dextrorphan [cytosol] → Dextrorphan [periplasm]. beta-glucuronidase reaction product export Dextrorphan, periplasmatic, no gene assigned.
- Dextrorphan [extracellular space] ⇌ Dextrorphan [periplasm]. Dextrorphan diffusion extracellular to periplasm, no gene assigned.
- Efavirenz Glucuronide [extracellular space] ⇌ Efavirenz Glucuronide [periplasm]. Efavirenz Glucuronide diffusion extracellular to periplasm, no gene assigned.
- Efavirenz Glucuronide [periplasm] + H+ [periplasm] → Efavirenz Glucuronide [cytosol] + H+ [cytosol]. Glucuronate transport in via proton symport Efavirenz Glucuronide, periplasmatic, no gene assigned.
- Efavirenz [cytosol] → Efavirenz [periplasm]. beta-glucuronidase reaction product export Efavirenz, periplasmatic, no gene assigned.
- Efavirenz [extracellular space] ⇌ Efavirenz [periplasm]. Efavirenz diffusion extracellular to periplasm, no gene assigned.
- Eltrombopag Glucuronide (M2) [extracellular space] ⇌ Eltrombopag Glucuronide (M2) [periplasm]. Eltrombopag Glucuronide (M2) diffusion extracellular to periplasm, no gene assigned.
- Eltrombopag Glucuronide (M2) [periplasm] + H+ [periplasm] → Eltrombopag Glucuronide (M2) [cytosol] + H+ [cytosol]. Glucuronate transport in via proton symport Eltrombopag Glucuronide (M2), periplasmatic, no gene assigned.
- Eltrombopag M3 (Glucuronide Conjugate) [extracellular space] ⇌ Eltrombopag M3 (Glucuronide Conjugate) [periplasm]. Eltrombopag M3 (Glucuronide Conjugate) diffusion extracellular to periplasm, no gene assigned.
- Eltrombopag M3 (Glucuronide Conjugate) [periplasm] + H+ [periplasm] → Eltrombopag M3 (Glucuronide Conjugate) [cytosol] + H+ [cytosol]. Glucuronate transport in via proton symport Eltrombopag M3 (Glucuronide Conjugate), periplasmatic, no gene assigned.
- Eltrombopag M4 (Glucuronide Conjugate) [extracellular space] ⇌ Eltrombopag M4 (Glucuronide Conjugate) [periplasm]. Eltrombopag M4 (Glucuronide Conjugate) diffusion extracellular to periplasm, no gene assigned.
- Eltrombopag M4 (Glucuronide Conjugate) [periplasm] + H+ [periplasm] → Eltrombopag M4 (Glucuronide Conjugate) [cytosol] + H+ [cytosol]. Glucuronate transport in via proton symport Eltrombopag M4 (Glucuronide Conjugate), periplasmatic, no gene assigned.
- Eltrombopag [cytosol] → Eltrombopag [periplasm]. beta-glucuronidase reaction product export Eltrombopag, periplasmatic, no gene assigned.
- Eltrombopag [extracellular space] ⇌ Eltrombopag [periplasm]. Eltrombopag diffusion extracellular to periplasm, no gene assigned.
- 17beta-estradiol 3-glucosiduronic acid [extracellular space] ⇌ 17beta-estradiol 3-glucosiduronic acid [periplasm]. 17beta-estradiol 3-glucosiduronic acid diffusion extracellular to periplasm, no gene assigned.
- 17beta-estradiol 3-glucosiduronic acid [periplasm] + H+ [periplasm] → 17beta-estradiol 3-glucosiduronic acid [cytosol] + H+ [cytosol]. Glucuronate transport in via proton symport estradiol-17-glucuronide, periplasmatic, no gene assigned.
- Estradiol c [cytosol] → Estradiol c [periplasm]. beta-glucuronidase reaction product export estradiol, periplasmatic, no gene assigned.
- Estradiol c [extracellular space] ⇌ Estradiol c [periplasm]. estradiol diffusion extracellular to periplasm, no gene assigned.
- 16-Glucuronide-estriol [extracellular space] ⇌ 16-Glucuronide-estriol [periplasm]. 16-Glucuronide-estriol diffusion extracellular to periplasm, no gene assigned.
- 16-Glucuronide-estriol [periplasm] + H+ [periplasm] → 16-Glucuronide-estriol [cytosol] + H+ [cytosol]. Glucuronate transport in via proton symport estriol-16-glucuronide, periplasmatic, no gene assigned.
- Estriol c [cytosol] → Estriol c [periplasm]. beta-glucuronidase reaction product export estriol, periplasmatic, no gene assigned.
- Estriol c [extracellular space] ⇌ Estriol c [periplasm]. estriol diffusion extracellular to periplasm, no gene assigned.
- estrone 3-glucosiduronic acid [extracellular space] ⇌ estrone 3-glucosiduronic acid [periplasm]. estrone 3-glucosiduronic acid diffusion extracellular to periplasm, no gene assigned.
- estrone 3-glucosiduronic acid [periplasm] + H+ [periplasm] → estrone 3-glucosiduronic acid [cytosol] + H+ [cytosol]. Glucuronate transport in via proton symport Estrone-3-glucuronide, periplasmatic, no gene assigned.
- Estrone cytosol [extracellular space] ⇌ Estrone cytosol [periplasm]. estrone diffusion extracellular to periplasm, no gene assigned.
- Estrone cytosol [cytosol] → Estrone cytosol [periplasm]. beta-glucuronidase reaction product export estrone, periplasmatic, no gene assigned.
- Ethanolamine [extracellular space] ⇌ Ethanolamine [periplasm]. etha[c] diffusion extracellular to periplasm, no gene assigned.
- Ethanolamine [periplasm] + H+ [periplasm] → Ethanolamine [cytosol] + H+ [cytosol]. Ethanolamine transport in via proton symport, periplasmatic, no gene assigned.
- ethanesulfonate [extracellular space] ⇌ ethanesulfonate [periplasm]. ethanesulfonate diffusion extracellular to periplasm, no gene assigned.
- ATP [cytosol] + ethanesulfonate [periplasm] + H2O [cytosol] → ADP [cytosol] + ethanesulfonate [cytosol] + H+ [cytosol] + phosphate [cytosol]. ethanesulfonate transport via ABC system, periplasmatic, no gene assigned.
- Ethanol [extracellular space] ⇌ Ethanol [periplasm]. ethanol diffusion extracellular to periplasm, no gene assigned.
- Ethanol [periplasm] + H+ [periplasm] ⇌ Ethanol [cytosol] + H+ [cytosol]. ethanol reversible transport via proton symport, periplasmatic, no gene assigned.
- Ezetimibe Glucuronide [extracellular space] ⇌ Ezetimibe Glucuronide [periplasm]. Ezetimibe Glucuronide diffusion extracellular to periplasm, no gene assigned.
- Ezetimibe Glucuronide [periplasm] + H+ [periplasm] → Ezetimibe Glucuronide [cytosol] + H+ [cytosol]. Glucuronate transport in via proton symport Ezetimibe Glucuronide, periplasmatic, no gene assigned.
- Ezetimibe [cytosol] → Ezetimibe [periplasm]. beta-glucuronidase reaction product export Ezetimibe, periplasmatic, no gene assigned.
- Ezetimibe [extracellular space] ⇌ Ezetimibe [periplasm]. Ezetimibe diffusion extracellular to periplasm, no gene assigned.
- formaldehyde [extracellular space] ⇌ formaldehyde [periplasm]. formaldehyde diffusion extracellular to periplasm, no gene assigned.
- formaldehyde [periplasm] ⇌ formaldehyde [cytosol]. Free Diffusion, periplasmatic, no gene assigned.
- 5-Fluorocytosine [extracellular space] ⇌ 5-Fluorocytosine [periplasm]. 5-Fluorocytosine diffusion extracellular to periplasm, no gene assigned.
- 5-Fluorocytosine [periplasm] ⇌ 5-Fluorocytosine [cytosol]. 5-fluorocytosine transport via Faciliated Diffusion, periplasmatic, no gene assigned.
- Fe2+ [extracellular space] ⇌ Fe2+ [periplasm]. Fe2+ diffusion extracellular to periplasm, no gene assigned.
- ATP [cytosol] + Fe2+ [periplasm] + H2O [cytosol] → ADP [cytosol] + Fe2+ [cytosol] + H+ [cytosol] + phosphate [cytosol]. iron (II) transport via ABC system, periplasmatic, no gene assigned.
- Fe3+ [extracellular space] ⇌ Fe3+ [periplasm]. Fe3+ diffusion extracellular to periplasm, no gene assigned.
- ATP [cytosol] + Fe3+ [periplasm] + H2O [cytosol] → ADP [cytosol] + Fe3+ [cytosol] + H+ [cytosol] + phosphate [cytosol]. iron (III) transport via ABC system, periplasmatic (EC 3.6.3.30), no gene assigned.
- Fe3+ [periplasm] → Fe3+ [cytosol]. iron III transport, periplasmatic, no gene assigned.
- Ferrichrome [extracellular space] ⇌ Ferrichrome [periplasm]. Ferrichrome diffusion extracellular to periplasm, no gene assigned.
- ATP [cytosol] + Ferrichrome [periplasm] + H2O [cytosol] → ADP [cytosol] + Ferrichrome [cytosol] + H+ [cytosol] + phosphate [cytosol]. Ferrichrome transport via ABC module, periplasmatic (EC 3.6.3.34), no gene assigned.
- Folate [cytosol] → Folate [periplasm]. Folate secretion, periplasmatic, no gene assigned.
- Folate [extracellular space] ⇌ Folate [periplasm]. Folate diffusion extracellular to periplasm, no gene assigned.
- Formate [extracellular space] ⇌ Formate [periplasm]. Formate diffusion extracellular to periplasm, no gene assigned.
- Formate [periplasm] + H+ [periplasm] ⇌ Formate [cytosol] + H+ [cytosol]. formate transport in via proton symport, periplasmatic, no gene assigned.
- D-Fructuronate [extracellular space] ⇌ D-Fructuronate [periplasm]. D-Fructuronate diffusion extracellular to periplasm, no gene assigned.
- D-Fructuronate [periplasm] + H+ [periplasm] ⇌ D-Fructuronate [cytosol] + H+ [cytosol]. D-fructuronate transport via proton symport, reversible, periplasmatic, no gene assigned.
- D-Fructose [extracellular space] ⇌ D-Fructose [periplasm]. D-Fructose diffusion extracellular to periplasm, no gene assigned.
- D-Fructose [periplasm] + Phosphoenolpyruvate [cytosol] → D-Fructose 1-phosphate [cytosol] + Pyruvate [cytosol]. D-fructose transport via PEP:Pyr PTS, periplasmatic, no gene assigned.
- L-Fucose 1-phosphate [extracellular space] ⇌ L-Fucose 1-phosphate [periplasm]. L-Fucose 1-phosphate diffusion extracellular to periplasm, no gene assigned.
- L-Fucose 1-phosphate [periplasm] + 2 phosphate [cytosol] ⇌ L-Fucose 1-phosphate [cytosol] + 2 phosphate [periplasm]. Fucose 1-phosphate transport via phosphate antiport, periplasmatic, no gene assigned.
- Fumarate [extracellular space] ⇌ Fumarate [periplasm]. Fumarate diffusion extracellular to periplasm, no gene assigned.
- Fumarate [periplasm] + 2 H+ [periplasm] → Fumarate [cytosol] + 2 H+ [cytosol]. Fumarate transport via proton symport (2 H), periplasmatic, no gene assigned.
- Fumarate [cytosol] ⇌ Fumarate [periplasm]. Fumarate transport via diffusion, periplasmatic, no gene assigned.
- Fumarate [periplasm] + H+ [periplasm] → Fumarate [cytosol] + H+ [cytosol]. fumarate irreversible transport via symport, periplasmatic, no gene assigned.
- fluvstatin-glucuronide [extracellular space] ⇌ fluvstatin-glucuronide [periplasm]. fluvstatin-glucuronide diffusion extracellular to periplasm, no gene assigned.
- fluvstatin-glucuronide [periplasm] + H+ [periplasm] → fluvstatin-glucuronide [cytosol] + H+ [cytosol]. Glucuronate transport in via proton symport fluvstatin-glucuronide, periplasmatic, no gene assigned.
- des-isopropyl-dihydro-fluvastatin-tetranor-glucuronide [extracellular space] ⇌ des-isopropyl-dihydro-fluvastatin-tetranor-glucuronide [periplasm]. des-isopropyl-dihydro-fluvastatin-tetranor-glucuronide diffusion extracellular to periplasm, no gene assigned.
- des-isopropyl-dihydro-fluvastatin-tetranor-glucuronide [periplasm] + H+ [periplasm] → des-isopropyl-dihydro-fluvastatin-tetranor-glucuronide [cytosol] + H+ [cytosol]. Glucuronate transport in via proton symport des-isopropyl-dihydro-fluvastatin-tetranor-glucuronide, periplasmatic, no gene assigned.
- des-isopropyl-dihydro-fluvastatin-tetranor [cytosol] → des-isopropyl-dihydro-fluvastatin-tetranor [periplasm]. beta-glucuronidase reaction product export des-isopropyl-dihydro-fluvastatin-tetranor, periplasmatic, no gene assigned.
- des-isopropyl-dihydro-fluvastatin-tetranor [extracellular space] ⇌ des-isopropyl-dihydro-fluvastatin-tetranor [periplasm]. des-isopropyl-dihydro-fluvastatin-tetranor diffusion extracellular to periplasm, no gene assigned.
- fluvastatin [cytosol] → fluvastatin [periplasm]. beta-glucuronidase reaction product export fluvastatin, periplasmatic, no gene assigned.
- fluvastatin [extracellular space] ⇌ fluvastatin [periplasm]. fluvastatin diffusion extracellular to periplasm, no gene assigned.
- D-Glucose 6-phosphate [extracellular space] ⇌ D-Glucose 6-phosphate [periplasm]. D-Glucose 6-phosphate diffusion extracellular to periplasm, no gene assigned.
- D-Glucose 6-phosphate [periplasm] + 2 phosphate [cytosol] → D-Glucose 6-phosphate [cytosol] + 2 phosphate [periplasm]. Glucose-6-phosphate transport via phosphate antiport, periplasmatic, no gene assigned.
- D-Galactonate [extracellular space] ⇌ D-Galactonate [periplasm]. D-Galactonate diffusion extracellular to periplasm, no gene assigned.
- D-Galactonate [periplasm] + H+ [periplasm] ⇌ D-Galactonate [cytosol] + H+ [cytosol]. D-galactonate transport via proton symport, reversible, periplasmatic, no gene assigned.
- D-Galactarate [extracellular space] ⇌ D-Galactarate [periplasm]. D-Galactarate diffusion extracellular to periplasm, no gene assigned.
- D-Galactarate [periplasm] + H+ [periplasm] ⇌ D-Galactarate [cytosol] + H+ [cytosol]. galactarate transport in via proton symport, periplasmatic, no gene assigned.
- galactitol [extracellular space] ⇌ galactitol [periplasm]. galactitol diffusion extracellular to periplasm, no gene assigned.
- galactitol [periplasm] + Phosphoenolpyruvate [cytosol] → Galactitol 1-phosphate [cytosol] + Pyruvate [cytosol]. Galactitol transport via PEP:Pyr PTS, periplasmatic, no gene assigned.
- D-Galacturonate [cytosol] + H+ [cytosol] ⇌ D-Galacturonate [periplasm] + H+ [periplasm]. galacturonate transport in via proton symport, periplasmatic, no gene assigned.
- D-Galacturonate [extracellular space] ⇌ D-Galacturonate [periplasm]. D-Galacturonate diffusion extracellular to periplasm, no gene assigned.
- D-Galactose [extracellular space] ⇌ D-Galactose [periplasm]. D-Galactose diffusion extracellular to periplasm, no gene assigned.
- ATP [cytosol] + D-Galactose [periplasm] + H2O [cytosol] → ADP [cytosol] + D-Galactose [cytosol] + H+ [cytosol] + phosphate [cytosol]. D-galactose transport via ABC system, periplasmatic (EC 3.6.3.17), no gene assigned.
- D-Galactose [periplasm] ⇌ D-Galactose [cytosol]. Galactose Transport (Uniport), periplasmatic, no gene assigned.
- D-Galactose [periplasm] + 2 H+ [periplasm] → D-Galactose [cytosol] + 2 H+ [cytosol]. D-Galactose Transport via Proton Symport, periplasmatic, no gene assigned.
- D-Glucosamine [extracellular space] ⇌ D-Glucosamine [periplasm]. D-Glucosamine diffusion extracellular to periplasm, no gene assigned.
- D-Glucosamine [periplasm] + Phosphoenolpyruvate [cytosol] → D-Glucosamine 6-phosphate [cytosol] + Pyruvate [cytosol]. D-glucosamine transport via PEP:Pyr PTS, periplasmatic, no gene assigned.
- gamma-butyrobetaine [cytosol] → gamma-butyrobetaine [periplasm]. gamma-butyrobetaine transport, periplasmatic, no gene assigned.
- glycocholate [extracellular space] ⇌ glycocholate [periplasm]. Glycocholate diffusion extracellular to periplasm, no gene assigned.
- glucuronide-conjugate of 3-methoxy-acetaminophen [extracellular space] ⇌ glucuronide-conjugate of 3-methoxy-acetaminophen [periplasm]. glucuronide-conjugate of 3-methoxy-acetaminophen diffusion extracellular to periplasm, no gene assigned.
- glucuronide-conjugate of 3-methoxy-acetaminophen [periplasm] + H+ [periplasm] → glucuronide-conjugate of 3-methoxy-acetaminophen [cytosol] + H+ [cytosol]. Glucuronate transport in via proton symport glucuronide-conjugate of 3-methoxy-acetaminophen, periplasmatic, no gene assigned.
- D-gluconate [extracellular space] ⇌ D-gluconate [periplasm]. D-gluconate diffusion extracellular to periplasm, no gene assigned.
- D-gluconate [periplasm] + H+ [periplasm] ⇌ D-gluconate [cytosol] + H+ [cytosol]. D-gluconate transport via proton symport, reversible, periplasmatic, no gene assigned.
- D-glucarate(2-) [extracellular space] ⇌ D-glucarate(2-) [periplasm]. D-glucarate(2-) diffusion extracellular to periplasm, no gene assigned.
- D-glucarate(2-) [periplasm] + H+ [periplasm] ⇌ D-glucarate(2-) [cytosol] + H+ [cytosol]. glucarate transport in via proton symport, periplasmatic, no gene assigned.
- D-glucuronate [extracellular space] ⇌ D-glucuronate [periplasm]. D-glucuronate diffusion extracellular to periplasm, no gene assigned.
- D-glucuronate [periplasm] + H+ [periplasm] ⇌ D-glucuronate [cytosol] + H+ [cytosol]. glucuronate transport in via proton symport, periplasmatic, no gene assigned.
- D-glucose [extracellular space] ⇌ D-glucose [periplasm]. D-glucose diffusion extracellular to periplasm, no gene assigned.
- ATP [cytosol] + D-glucose [periplasm] + H2O [cytosol] → ADP [cytosol] + D-glucose [cytosol] + H+ [cytosol] + phosphate [cytosol]. D-glucose transport via ABC system, periplasmatic (EC 3.6.3.17), no gene assigned.
- D-glucose [periplasm] + Phosphoenolpyruvate [cytosol] → D-Glucose 6-phosphate [cytosol] + Pyruvate [cytosol]. D-glucose transport via PEP:Pyr PTS, periplasmatic, no gene assigned.
- D-glucose [periplasm] + H+ [periplasm] → D-glucose [cytosol] + H+ [cytosol]. D-glucose transport in via proton symport, periplasmatic, no gene assigned.
- L-glutamine [extracellular space] ⇌ L-glutamine [periplasm]. L-glutamine diffusion extracellular to periplasm, no gene assigned.
- ATP [cytosol] + L-glutamine [periplasm] + H2O [cytosol] → ADP [cytosol] + L-glutamine [cytosol] + H+ [cytosol] + phosphate [cytosol]. L-glutamine transport via ABC system, periplasmatic (EC 3.6.3.21), no gene assigned.
- L-glutamine [periplasm] + H+ [periplasm] ⇌ L-glutamine [cytosol] + H+ [cytosol]. L-glutamine reversible transport via proton symport, periplasmatic, no gene assigned.
- Galantamine Glucuronide [extracellular space] ⇌ Galantamine Glucuronide [periplasm]. Galantamine Glucuronide diffusion extracellular to periplasm, no gene assigned.
- Galantamine Glucuronide [periplasm] + H+ [periplasm] → Galantamine Glucuronide [cytosol] + H+ [cytosol]. Glucuronate transport in via proton symport Galantamine Glucuronide, periplasmatic, no gene assigned.
- Galantamine [cytosol] → Galantamine [periplasm]. beta-glucuronidase reaction product export Galantamine, periplasmatic, no gene assigned.
- Galantamine [extracellular space] ⇌ Galantamine [periplasm]. Galantamine diffusion extracellular to periplasm, no gene assigned.
- L-glutamate [extracellular space] ⇌ L-glutamate [periplasm]. L-glutamate diffusion extracellular to periplasm, no gene assigned.
- ATP [cytosol] + L-glutamate [periplasm] + H2O [cytosol] → ADP [cytosol] + L-glutamate [cytosol] + H+ [cytosol] + phosphate [cytosol]. L-glutamate transport via ABC system, periplasmatic (EC 3.6.3.21), no gene assigned.
- L-glutamate [periplasm] + H+ [periplasm] → L-glutamate [cytosol] + H+ [cytosol]. L-glutamate transport in via proton symport, periplasmatic, no gene assigned.
- L-glutamate [periplasm] + Sodium [periplasm] → L-glutamate [cytosol] + Sodium [cytosol]. Major Facilitator (Mfs) Tcdb:2.A.18.6.3, periplasmatic, no gene assigned.
- Glycyl-L-asparagine [extracellular space] ⇌ Glycyl-L-asparagine [periplasm]. Glycyl-L-asparagine diffusion extracellular to periplasm, no gene assigned.
- ATP [cytosol] + Glycyl-L-asparagine [periplasm] + H2O [cytosol] → ADP [cytosol] + Glycyl-L-asparagine [cytosol] + H+ [cytosol] + phosphate [cytosol]. Glycyl-L-asparagine transport via ABC system, periplasmatic, no gene assigned.
- Glycyl-L-aspartate [extracellular space] ⇌ Glycyl-L-aspartate [periplasm]. Glycyl-L-aspartate diffusion extracellular to periplasm, no gene assigned.
- ATP [cytosol] + Glycyl-L-aspartate [periplasm] + H2O [cytosol] → ADP [cytosol] + Glycyl-L-aspartate [cytosol] + H+ [cytosol] + phosphate [cytosol]. Glycyl-L-aspartate transport via ABC system, periplasmatic, no gene assigned.
- glycine betaine [extracellular space] ⇌ glycine betaine [periplasm]. glycine betaine diffusion extracellular to periplasm, no gene assigned.